One subsystem of GCA_002959915.1 (dienerlab/2026_strain_course), a genome-scale metabolic model of an organism or community that the file does not name: 7 reactions and 1 gene.

- Fumarate + Menaquinol 8 => Succinate + Menaquinone 8 in the cytosol. fumarate reductase (EC 1.3.5.1), encoded by PPDE01000009_1_44.
- Succinate + Ubiquinone-8 => Fumarate + Ubiquinol-8 in the cytosol. fumarate reductase complex (i.e. FRD, involved in anaerobic respiration, repressed in aerobic respiration) (EC 1.3.5.1), encoded by PPDE01000009_1_44.
- Fumarate + 2-Demethylmenaquinol 8 => Succinate + 2-Demethylmenaquinone 8 in the cytosol. fumarate reductase (EC 1.3.5.1), encoded by PPDE01000009_1_44.
- Succinate + Ubiquinone-6 => Fumarate + Ubiquinol-6 in the cytosol. Succinic dehydrogenase (EC 1.3.5.1), encoded by PPDE01000009_1_44.
- Fumarate + Menaquinol6 => Succinate + Menaquinone6 in the cytosol. fumarate reductase (EC 1.3.5.1), encoded by PPDE01000009_1_44.
- Fumarate [cytosol] + mql7 [extracellular space] <=> Succinate [cytosol] + Menaquinone 7 [extracellular space]. succinate dehydrogenase (menaquinol 7:0 proton) (EC 1.3.5.1), encoded by PPDE01000009_1_44.
- Fumarate [cytosol] + methymenaquinol 7 [extracellular space] => Succinate [cytosol] + methylmenaquinone 7 [extracellular space]. succinate dehydrogenase (methylmenaquinol 7: 0proton) (EC 1.3.5.1), encoded by PPDE01000009_1_44.

Subsystem: NADH to fumarate electron transfer